# Metabolic pathways - Cucurbita pepo subsp. pepo (vegetable marrow) (part 8 of 13)
KEGG pathway cpep01100
Organism: Cucurbita pepo subsp. pepo (vegetable marrow) (Eukaryotes > Plants > Eudicots > Cucumber family)
Genes are placed on KEGG's reference pathway by orthology. The organism may not use every step.

Further reactions
- Phoenicoxanthin <=> Astaxanthin. Phoenicoxanthin + 2 Reduced ferredoxin + H+ + Oxygen <=> Astaxanthin + 2 Oxidized ferredoxin + H2O (R07572, EC 1.14.15.24). Catalysed by beta-carotene 3-hydroxylase: 111801653, 111808948, 111809669.
- L-Arogenate <=> L-Tyrosine. L-Arogenate + NADP+ <=> L-Tyrosine + CO2 + NADPH + H+ (R00733, EC 1.3.1.78). Catalysed by arogenate dehydrogenase (NADP+), plant: 111785711, 111798049, 111805854.
- Naringenin <=> Dihydrokaempferol. Naringenin + 2-Oxoglutarate + Oxygen <=> Dihydrokaempferol + Succinate + CO2 (R02444, EC 1.14.11.9). Catalysed by naringenin 3-dioxygenase: F3H (111800452), 111809659.
- alpha-D-Glucose 6-phosphate <=> D-Glucose 1-phosphate. D-Glucose 1-phosphate <=> alpha-D-Glucose 6-phosphate (R00959, EC 5.4.2.2). Catalysed by phosphoglucomutase: 111795557, 111802614, PGM3, 111808702.
- Phosphatidyl-N-methylethanolamine <=> Phosphatidyl-N-dimethylethanolamine. S-Adenosyl-L-methionine + Phosphatidyl-N-methylethanolamine <=> S-Adenosyl-L-homocysteine + Phosphatidyl-N-dimethylethanolamine (R03424, EC 2.1.1.71). Catalysed by phosphatidyl-N-methylethanolamine N-methyltransferase: PLMT (111787888).
- Phosphatidyl-N-dimethylethanolamine <=> Phosphatidylcholine. S-Adenosyl-L-methionine + Phosphatidyl-N-dimethylethanolamine <=> S-Adenosyl-L-homocysteine + Phosphatidylcholine (R01320, EC 2.1.1.71). Catalysed by phosphatidyl-N-methylethanolamine N-methyltransferase: PLMT.
- L-Glutamate 5-semialdehyde <=> L-Glutamate. L-Glutamate 5-semialdehyde + NADP+ + H2O <=> L-Glutamate + NADPH + H+ (R13148, EC 1.2.1.88). Catalysed by 1-pyrroline-5-carboxylate dehydrogenase: ALDH12A1 (111782591).
- D-Mannose <=> D-Mannose 6-phosphate. ATP + D-Mannose <=> ADP + D-Mannose 6-phosphate (R01326, EC 2.7.1.1). Catalysed by hexokinase: 111777790, 111780007, 111780365, 111792250, 111792665, 111794881, HXK3, 111798227, HKL3, 111805175.
- Lactosylceramide <=> Globotriaosylceramide. UDP-D-galactose + Lactosylceramide <=> UDP + Globotriaosylceramide (R05960, EC 2.4.1.228). Catalysed by lactosylceramide 4-alpha-galactosyltransferase: 111790672, 111800313.
- UDP-glucuronate <=> UDP-D-galacturonate (R01385, EC 5.1.3.6). Catalysed by UDP-glucuronate 4-epimerase: 111779040, 111779867, GAE1 (111784877), 111790602, 111793034, 111799249, 111801086, 111806187, GAE5 (111810900), 111811696.
- Hexadecanoic acid <=> Palmitoyl-CoA. ATP + Hexadecanoic acid + CoA <=> AMP + Palmitoyl-CoA + Diphosphate (R01280, EC 6.2.1.3). Catalysed by long-chain-fatty-acid---CoA ligase: LACS2 (111777315), 111787483, LACS9 (111787858), 111789637, 111790891, 111792412, 111795209, 111795970, 111797084, 111799943, 111807312, 111808306, 111810227.
- Ubiquinone + NADH + H+ => Ubiquinol + NAD+. Ubiquinone + NADH + H+ + 4 H+ <=> Ubiquinol + NAD+ + 4 H+ (R11945, EC 7.1.1.2). Catalysed by NADH-ubiquinone oxidoreductase chain 3: 111804780; NADH dehydrogenase (ubiquinone) Fe-S protein 1: EMB1467 (111788738), 111790466; NADH dehydrogenase (ubiquinone) Fe-S protein 7: 111788287, 111796440; NADH dehydrogenase (ubiquinone) Fe-S protein 8: 111792175, 111811173; NADH dehydrogenase (ubiquinone) flavoprotein 1: 111798421, 111805397; NADH dehydrogenase (ubiquinone) flavoprotein 2: 111787706, 111789722; NAD(P)H-quinone oxidoreductase subunit 4: 111784001; NAD(P)H-quinone oxidoreductase subunit K: 111787784.
- Ubiquinone + Succinate <=> Ubiquinol + Fumarate (R13223, EC 1.3.5.1). Catalysed by succinate dehydrogenase (ubiquinone) flavoprotein subunit: SDH1-1; succinate dehydrogenase (ubiquinone) iron-sulfur subunit: 111790698, SDH2-3, 111793283.
- D-Ribose 5-phosphate <=> 5-Phospho-alpha-D-ribose 1-diphosphate. ATP + D-Ribose 5-phosphate <=> AMP + 5-Phospho-alpha-D-ribose 1-diphosphate (R01049, EC 2.7.6.1). Catalysed by ribose-phosphate pyrophosphokinase: 111784699, 111795285, 111810583, 111811340.
- (Glc)3 (GlcNAc)2 (Man)9 (PP-Dol)1 + Protein asparagine <=> Dolichyl diphosphate + (Glc)3 (GlcNAc)2 (Man)9 (Asn)1. Protein asparagine + G00008 <=> Dolichyl diphosphate + G00009 (R05976, EC 2.4.99.18). Catalysed by dolichyl-diphosphooligosaccharide---protein glycosyltransferase: 111780361, 111783029, 111793685, 111802310; dolichyl-diphosphooligosaccharide---protein glycosyltransferase subunit 1 (ribophorin I): 111798651, 111802268, 111805295; dolichyl-diphosphooligosaccharide---protein glycosyltransferase subunit 2 (ribophorin II): 111782915, 111788862; dolichyl-diphosphooligosaccharide---protein glycosyltransferase subunit DAD1/OST2: 111800879, 111809745; dolichyl-diphosphooligosaccharide---protein glycosyltransferase subunit DDOST/WBP1: 111777645.
- ADP + Orthophosphate <=> ATP + H2O. ATP + H2O <=> ADP + Orthophosphate (R00086, EC 3.6.1.15, 3.6.1.5). Catalysed by apyrase: 111787584, 111805724, 111806048; nucleoside-triphosphatase: 111800612; apyrase: 111781513, 111804389.
- Plastoquinol + Oxidized plastocyanin => Plastoquinone + Reduced plastocyanin. Plastoquinol + 2 Oxidized plastocyanin + 2 H+ <=> Plastoquinone + 2 Reduced plastocyanin + 4 H+ (R03817, EC 7.1.1.6). Catalysed by cytochrome b6-f complex iron-sulfur subunit: 111793654, 111811805.
- D-Ribose 5-phosphate + D-Glyceraldehyde 3-phosphate + L-Glutamine <=> Pyridoxal phosphate. D-Ribose 5-phosphate + D-Glyceraldehyde 3-phosphate + L-Glutamine <=> Pyridoxal phosphate + L-Glutamate + 3 H2O + Orthophosphate (R10089, EC 4.3.3.6). Catalysed by pyridoxal 5'-phosphate synthase pdxS subunit: 111777217, 111779186, 111790758, 111799973; pyridoxal 5'-phosphate synthase pdxT subunit: 111776766, 111786771, 111796024.
- L-Lysine <=> N6-(L-1,3-Dicarboxypropyl)-L-lysine. N6-(L-1,3-Dicarboxypropyl)-L-lysine + NADP+ + H2O <=> L-Lysine + 2-Oxoglutarate + NADPH + H+ (R00716, EC 1.5.1.8). Catalysed by alpha-aminoadipic semialdehyde synthase: 111780162, 111793871.
- N6-(L-1,3-Dicarboxypropyl)-L-lysine <=> L-2-Aminoadipate 6-semialdehyde. N6-(L-1,3-Dicarboxypropyl)-L-lysine + NAD+ + H2O <=> L-Glutamate + L-2-Aminoadipate 6-semialdehyde + NADH + H+ (R02313, EC 1.5.1.9). Catalysed by alpha-aminoadipic semialdehyde synthase: 111780162, 111793871.
- L-2-Aminoadipate 6-semialdehyde <=> L-2-Aminoadipate. L-2-Aminoadipate 6-semialdehyde + NAD+ + H2O <=> L-2-Aminoadipate + NADH + H+ (R03102, EC 1.2.1.31). Catalysed by aldehyde dehydrogenase family 7 member A1: ALDH7B4.
- L-2-Aminoadipate 6-semialdehyde <=> L-2-Aminoadipate. L-2-Aminoadipate 6-semialdehyde + NADP+ + H2O <=> L-2-Aminoadipate + NADPH + H+ (R03103, EC 1.2.1.31). Catalysed by aldehyde dehydrogenase family 7 member A1: ALDH7B4.
- 2-Oxoadipate <=> Glutaryl-CoA. 2-Oxoadipate + CoA + NAD+ <=> Glutaryl-CoA + CO2 + NADH + H+ (R01933, EC 1.2.1.-). Catalysed by dihydrolipoyl dehydrogenase: 111778603, 111790770, 111800316, 111807385; 2-oxoglutarate dehydrogenase E2 component (dihydrolipoamide succinyltransferase): 111788606, 111797006.
- Malonyl-[acyl-carrier protein] + Hexadecanoyl-[acp] <=> 3-Oxostearoyl-[acp]. Hexadecanoyl-[acp] + Malonyl-[acyl-carrier protein] <=> 3-Oxostearoyl-[acp] + Acyl-carrier protein + CO2 (R07762, EC 2.3.1.179). Catalysed by 3-oxoacyl-[acyl-carrier-protein] synthase II: 111779985, 111782567, 111782568, 111782569, 111782571, 111793252, 111795858, 111799152, 111801832.
- 3-Oxostearoyl-[acp] <=> (3R)-3-Hydroxyoctadecanoyl-[acyl-carrier protein]. 3-Oxostearoyl-[acp] + NADPH + H+ <=> (3R)-3-Hydroxyoctadecanoyl-[acyl-carrier protein] + NADP+ (R07763, EC 1.1.1.100). Catalysed by 3-oxoacyl-[acyl-carrier protein] reductase: 111781624, 111799246, 111801031, 111805235.
- (3R)-3-Hydroxyoctadecanoyl-[acyl-carrier protein] <=> (2E)-Octadecenoyl-[acp]. (3R)-3-Hydroxyoctadecanoyl-[acyl-carrier protein] <=> (2E)-Octadecenoyl-[acp] + H2O (R07764, EC 2.3.1.-, 4.2.1.-). Catalysed by 3-hydroxyacyl-[acyl-carrier-protein] dehydratase: 111778171, 111809739.
- (2E)-Octadecenoyl-[acp] <=> Octadecanoyl-[acyl-carrier protein]. (2E)-Octadecenoyl-[acp] + NADH + H+ <=> Octadecanoyl-[acyl-carrier protein] + NAD+ (R07765, EC 1.3.1.9). Catalysed by enoyl-[acyl-carrier protein] reductase I: 111777869, 111793288, 111794995.
- Octadecanoyl-[acyl-carrier protein] <=> Octadecanoic acid. Octadecanoyl-[acyl-carrier protein] + H2O <=> Acyl-carrier protein + Octadecanoic acid (R08163, EC 3.1.2.14). Catalysed by fatty acyl-ACP thioesterase A: 111779277, 111807649.
- Octanoyl-[acp] <=> Octanoic acid. Octanoyl-[acp] + H2O <=> Acyl-carrier protein + Octanoic acid (R08157, EC 3.1.2.21). Catalysed by fatty acyl-ACP thioesterase B: 111778784, 111780651, 111783499, 111793517, 111798693, 111806062.
- Decanoyl-[acp] <=> Decanoic acid. Decanoyl-[acp] + H2O <=> Acyl-carrier protein + Decanoic acid (R08158, EC 3.1.2.21). Catalysed by fatty acyl-ACP thioesterase B: 111778784, 111780651, 111783499, 111793517, 111798693, 111806062.
- Tetradecanoyl-[acp] <=> Tetradecanoic acid. Tetradecanoyl-[acp] + H2O <=> Acyl-carrier protein + Tetradecanoic acid (R08159, EC 3.1.2.14). Catalysed by fatty acyl-ACP thioesterase B: 111778784, 111780651, 111783499, 111793517, 111798693, 111806062.
- Hexadecanoyl-[acp] <=> Hexadecanoic acid. Hexadecanoyl-[acp] + H2O <=> Acyl-carrier protein + Hexadecanoic acid (R01706, EC 3.1.2.14). Catalysed by fatty acyl-ACP thioesterase B: 111778784, 111780651, 111783499, 111793517, 111798693, 111806062.
- Hexadecanoic acid <=> Palmitoyl-CoA. Palmitoyl-CoA + H2O <=> CoA + Hexadecanoic acid (R01274, EC 3.1.2.2, 3.1.2.22). Catalysed by acyl-coenzyme A thioesterase 1/2/4: 111791647, 111800688; palmitoyl-protein thioesterase: 111795290, 111800139, 111810110.
- Palmitoyl-CoA + Retinol <=> CoA + Retinyl palmitate (R02367, EC 2.3.1.76). Catalysed by diacylglycerol O-acyltransferase 1: TAG1.
- Retinol <=> Retinal. Retinol + NAD+ <=> Retinal + NADH + H+ (R02124, EC 1.1.1.1). Catalysed by alcohol dehydrogenase: 111783136, 111783963, 111795996; S-(hydroxymethyl)glutathione dehydrogenase / alcohol dehydrogenase: 111778671, 111805507, 111805508, 111805509, 111805510, 111805544, 111807380.
- Links beta-Carotene and Zeaxanthin. beta-Carotene + 4 Reduced ferredoxin + 2 H+ + 2 Oxygen <=> Zeaxanthin + 4 Oxidized ferredoxin + 2 H2O (R09747, EC 1.14.15.24). Catalysed by beta-carotene 3-hydroxylase: 111801653, 111808948, 111809669.
- Links Retinol and Retinyl ester. Acyl-CoA + Retinol <=> CoA + Retinyl ester (R02366, EC 2.3.1.76). Catalysed by diacylglycerol O-acyltransferase 1: TAG1.
- 11-cis-Retinol <=> 11-cis-Retinyl palmitate. Palmitoyl-CoA + 11-cis-Retinol <=> CoA + 11-cis-Retinyl palmitate (R08381, EC 2.3.1.76). Catalysed by diacylglycerol O-acyltransferase 1: TAG1.
- Retinol <=> Retinal. Retinol + NADP+ <=> Retinal + NADPH + H+ (R08379, EC 1.1.1.300, 1.1.1.-). Catalysed by dehydrogenase/reductase SDR family member 4: IBR1 (111789401).
- Hexadecanoic acid <=> 16-Hydroxypalmitate. Hexadecanoic acid + [Reduced NADPH---hemoprotein reductase] + Oxygen <=> 16-Hydroxypalmitate + [Oxidized NADPH---hemoprotein reductase] + H2O (R09451, EC 1.14.14.80, 1.14.-.-). Catalysed by fatty acid omega-hydroxylase: CYP86A8 (111806486), 111808399; long-chain fatty acid omega-monooxygenase: CYP704B1 (111805183).
- CoA <=> Acyl-carrier protein. CoA + Apo-[acyl-carrier protein] <=> Adenosine 3',5'-bisphosphate + Acyl-carrier protein (R01625, EC 2.7.8.-). Catalysed by 4'-phosphopantetheinyl transferase: 111778492, 111802276.
- Pantetheine 4'-phosphate <=> Dephospho-CoA. Dephospho-CoA + H2O <=> Pantetheine 4'-phosphate + AMP (R03036, EC 3.6.1.9). Catalysed by ectonucleotide pyrophosphatase/phosphodiesterase family member 1/3: 111798351, 111805643.
- Hexadecanoyl-[acp] <=> Hexadecenoyl-[acyl-carrier protein]. Hexadecanoyl-[acp] + 2 Reduced ferredoxin + Oxygen + 2 H+ <=> Hexadecenoyl-[acyl-carrier protein] + 2 Oxidized ferredoxin + 2 H2O (R08161, EC 1.14.19.2). Catalysed by acyl-[acyl-carrier protein] desaturase: 111784436, 111798098, 111798900, 111805459, 111808763.
- Hexadecenoyl-[acyl-carrier protein] <=> (9Z)-Hexadecenoic acid. Hexadecenoyl-[acyl-carrier protein] + H2O <=> Acyl-carrier protein + (9Z)-Hexadecenoic acid (R08162, EC 3.1.2.14). Catalysed by fatty acyl-ACP thioesterase A: 111779277, 111807649.
- Acetyl-CoA <=> Malonyl-CoA. Malonyl-CoA <=> Acetyl-CoA + CO2 (R00233, EC 4.1.1.9). Catalysed by malonyl-CoA decarboxylase: 111782746.
- Malonyl-CoA <=> Very-long-chain 3-oxoacyl-CoA. Very-long-chain acyl-CoA + Malonyl-CoA <=> Very-long-chain 3-oxoacyl-CoA + CO2 + CoA (R10825, EC 2.3.1.199). Catalysed by 3-ketoacyl-CoA synthase: 111776416, 111776813, 111780723, 111782644, 111787789, 111788208, 111788473, 111790480, 111790639, 111793960, 111794443, 111796697, 111798432, 111800694, KCS20 (111801014), 111801556, 111802364, 111807236, 111811560.
- Acetoacetyl-CoA <=> (S)-3-Hydroxybutanoyl-CoA. (S)-3-Hydroxybutanoyl-CoA + NADP+ <=> Acetoacetyl-CoA + NADPH + H+ (R01976, EC 1.1.1.157). Catalysed by 3-hydroxybutyryl-CoA dehydrogenase: 111810545.
- beta-Sitosterol <=> Stigmasterol. beta-Sitosterol + NADPH + H+ + Oxygen <=> Stigmasterol + NADP+ + 2 H2O (R07489, EC 1.14.19.41). Catalysed by sterol 22-desaturase: 111782177, 111803380.
- Episterol <=> 5,7,24(28)-Ergostatrienol. Episterol + 2 Ferrocytochrome b5 + Oxygen + 2 H+ <=> 5,7,24(28)-Ergostatrienol + 2 Ferricytochrome b5 + 2 H2O (R07505). Catalysed by Delta7-sterol 5-desaturase: 111788924, 111790370.
- 24-Methylenecholesterol <=> 24-epi-Campesterol. 24-Methylenecholesterol + NADPH + H+ <=> 24-epi-Campesterol + NADP+ (R11096, EC 1.3.1.-). Catalysed by Delta24-sterol reductase: 111778854, 111787724, DWF1.
- 24-epi-Campesterol <=> Brassicasterol. 24-epi-Campesterol + NADPH + H+ + Oxygen <=> Brassicasterol + NADP+ + 2 H2O (R11097, EC 1.14.19.41). Catalysed by sterol 22-desaturase: 111782177, 111803380.
- Carnosine <=> beta-Alanyl-N(pi)-methyl-L-histidine. S-Adenosyl-L-methionine + Carnosine <=> S-Adenosyl-L-homocysteine + beta-Alanyl-N(pi)-methyl-L-histidine (R02144, EC 2.1.1.22). Catalysed by carnosine N-methyltransferase: 111796670.
- Methylmalonate <=> (R)-Methylmalonyl-CoA. Methylmalonate + CoA + ATP <=> (R)-Methylmalonyl-CoA + AMP + Diphosphate (R03383, EC 6.2.1.-). Catalysed by malonyl-CoA/methylmalonyl-CoA synthetase: AAE13 (111779370).
- Propanoyl-CoA <=> 2-Methylacetoacetyl-CoA. Propanoyl-CoA + Acetyl-CoA <=> CoA + 2-Methylacetoacetyl-CoA (R00927, EC 2.3.1.16). Catalysed by acetyl-CoA acyltransferase 1: 111789904, 111795602, 111807516, 111811379.
- Propanoyl-CoA <=> Enzyme N6-(S-propyldihydrolipoyl)lysine. Propanoyl-CoA + Enzyme N6-(dihydrolipoyl)lysine <=> CoA + Enzyme N6-(S-propyldihydrolipoyl)lysine (R10998, EC 2.3.1.168). Catalysed by 2-oxoisovalerate dehydrogenase E2 component (dihydrolipoyl transacylase): BCE2.
- L-Glutamate <=> L-Glutamine. L-Glutamine + H2O <=> L-Glutamate + Ammonia (R00256, EC 6.3.5.5). Catalysed by carbamoyl-phosphate synthase large subunit: 111787866, 111796811; carbamoyl-phosphate synthase small subunit: 111778801, 111794347.
- 2-Oxoglutaramate <=> 2-Oxoglutarate. 2-Oxoglutaramate + H2O <=> 2-Oxoglutarate + Ammonia (R00269, EC 3.5.1.3). Catalysed by omega-amidase: 111788210, 111796991.
- 2-Oxoglutarate <=> L-Glutamate. 2 L-Glutamate + NAD+ <=> L-Glutamine + 2-Oxoglutarate + NADH + H+ (R00093, EC 1.4.1.14). Catalysed by glutamate synthase (NADH): GLT1 (111810135).
- L-Glutamate <=> (S)-1-Pyrroline-5-carboxylate. (S)-1-Pyrroline-5-carboxylate + NAD+ + 2 H2O <=> L-Glutamate + NADH + H+ (R00707, EC 1.2.1.88). Catalysed by 1-pyrroline-5-carboxylate dehydrogenase: ALDH12A1.
- 2-Oxoglutarate <=> L-Glutamate. L-Glutamate + NAD+ + H2O <=> 2-Oxoglutarate + Ammonia + NADH + H+ (R00243, EC 1.4.1.3). Catalysed by glutamate dehydrogenase (NAD(P)+): 111781733, 111794657, 111796843, 111804172, 111808349.
- Glyoxylate <=> Glycolate. Glycolate + NADP+ <=> Glyoxylate + NADPH + H+ (R00465, EC 1.1.1.79). Catalysed by glyoxylate/hydroxypyruvate reductase: 111790052, 111800271, 111800439; glyoxylate/succinic semialdehyde reductase: 111788913, 111788914, 111789681.
- (4R)-4-Hydroxy-2-oxoglutarate <=> L-erythro-4-Hydroxyglutamate. L-erythro-4-Hydroxyglutamate + 2-Oxoglutarate <=> (4R)-4-Hydroxy-2-oxoglutarate + L-Glutamate (R05052, EC 2.6.1.1). Catalysed by aspartate aminotransferase, chloroplastic: 111798959, 111805203; aspartate aminotransferase, cytoplasmic: ASP3, 111796879; aspartate aminotransferase, mitochondrial: 111776287, 111792992, 111803841.
- L-erythro-4-Hydroxyglutamate <=> L-1-Pyrroline-3-hydroxy-5-carboxylate. L-1-Pyrroline-3-hydroxy-5-carboxylate + NAD+ + 2 H2O <=> L-erythro-4-Hydroxyglutamate + NADH + H+ (R04444, EC 1.2.1.88). Catalysed by 1-pyrroline-5-carboxylate dehydrogenase: ALDH12A1.
- L-erythro-4-Hydroxyglutamate <=> L-1-Pyrroline-3-hydroxy-5-carboxylate. L-1-Pyrroline-3-hydroxy-5-carboxylate + NADP+ + 2 H2O <=> L-erythro-4-Hydroxyglutamate + NADPH + H+ (R04445, EC 1.2.1.88). Catalysed by 1-pyrroline-5-carboxylate dehydrogenase: ALDH12A1.
- L-erythro-4-Hydroxyglutamate <=> L-4-Hydroxyglutamate semialdehyde. L-erythro-4-Hydroxyglutamate + NADH + H+ <=> L-4-Hydroxyglutamate semialdehyde + NAD+ + H2O (R05051, EC 1.2.1.88). Catalysed by 1-pyrroline-5-carboxylate dehydrogenase: ALDH12A1.
- L-Serine + Glyoxylate <=> Glycine + Hydroxypyruvate. L-Serine + Pyruvate <=> Hydroxypyruvate + L-Alanine (R00585, EC 2.6.1.51). Catalysed by alanine-glyoxylate transaminase / serine-glyoxylate transaminase / serine-pyruvate transaminase: 111776927, 111780582, 111793091.
- Pyridoxine <=> Pyridoxine phosphate. ATP + Pyridoxine <=> ADP + Pyridoxine phosphate (R01909, EC 2.7.1.35). Catalysed by pyridoxine kinase: 111789435, 111791726.
- Pyridoxine <=> Pyridoxine phosphate. Pyridoxine + Orthophosphate <=> Pyridoxine phosphate + H2O (R01911, EC 3.1.3.74). Catalysed by pyridoxal phosphate phosphatase PHOSPHO2: 111779105, 111779631, PEPC1 (111806844).
- Glycine <=> L-Threonine. L-Threonine <=> Glycine + Acetaldehyde (R00751, EC 4.1.2.48). Catalysed by threonine aldolase: 111786528, 111792612, 111794031, 111799282.
- Hydrogen cyanide + L-Cysteine <=> 3-Cyano-L-alanine. L-Cysteine + Hydrogen cyanide <=> Hydrogen sulfide + 3-Cyano-L-alanine (R03524, EC 4.4.1.9). Catalysed by L-3-cyanoalanine synthase/ cysteine synthase: CYSC1.
- 3-Cyano-L-alanine <=> L-Aspartate. 3-Cyano-L-alanine + 2 H2O <=> L-Aspartate + Ammonia (R00486, EC 3.5.5.4). Catalysed by beta-cyano-L-alanine hydratase/nitrilase: NIT4 (111784116).
- Acetate <=> Acetyl adenylate. ATP + Acetate <=> Diphosphate + Acetyl adenylate (R00316, EC 6.2.1.1). Catalysed by acetyl-CoA synthetase: 111790836, 111792670, 111808731; acetate/butyrate---CoA ligase: 111791747, 111799968.
- Acetyl adenylate <=> Acetyl-CoA. Acetyl adenylate + CoA <=> AMP + Acetyl-CoA (R00236, EC 6.2.1.1). Catalysed by acetyl-CoA synthetase: 111790836, 111792670, 111808731; acetate/butyrate---CoA ligase: 111791747, 111799968.
- Acetaldehyde <=> Acetate. Acetaldehyde + NAD+ + H2O <=> Acetate + NADH + H+ (R00710, EC 1.2.1.3). Catalysed by aldehyde dehydrogenase (NAD+): 111789311, 111794107, 111794737, 111796560, 111797007, 111798692, 111805898, ALDH3F1; aldehyde dehydrogenase family 7 member A1: ALDH7B4.
- (R)-Lactate <=> Methylglyoxal. (R)-Lactate <=> Methylglyoxal + H2O (R09796, EC 4.2.1.130). Catalysed by D-lactate dehydratase: DJ1D (111788975).
- Pyruvate <=> (R)-Lactate. (R)-Lactate + 2 Ferricytochrome c <=> Pyruvate + 2 Ferrocytochrome c + 2 H+ (R00197, EC 1.1.2.4). Catalysed by D-lactate dehydrogenase (cytochrome): 111800380.
- Acetyl phosphate <=> Acetate. Acetyl phosphate + H2O <=> Acetate + Orthophosphate (R00317, EC 3.6.1.7). Catalysed by acylphosphatase: 111803991.
- Pyruvate <=> Acetyl-CoA. Pyruvate + CoA + NAD+ <=> Acetyl-CoA + CO2 + NADH + H+ (R00209, EC 1.2.1.104). Catalysed by pyruvate dehydrogenase E1 component subunit alpha: 111798266, 111806057, 111806885, 111807184; pyruvate dehydrogenase E1 component subunit beta: 111778688, 111801954, 111807036; dihydrolipoyl dehydrogenase: 111778603, 111790770, 111800316, 111807385; pyruvate dehydrogenase E2 component (dihydrolipoyllysine-residue acetyltransferase): 111788553, 111789328, 111790842, 111797543, 111799980, 111802232, LTA3 (111809724).
- Pyruvate <=> (S)-Lactate. (S)-Lactate + NAD+ <=> Pyruvate + NADH + H+ (R00703, EC 1.1.1.27). Catalysed by L-lactate dehydrogenase: 111795690, 111808196.
- Pyruvate <=> L-Cysteine. L-Cysteine + H2O <=> Hydrogen sulfide + Pyruvate + Ammonia (R00782, EC 4.4.1.13, 4.4.1.28). Catalysed by cysteine-S-conjugate beta-lyase: CBL; L-cysteine desulfhydrase: 111799131, 111804730.
- L-Cystine <=> Thiocysteine. L-Cystine + H2O <=> Pyruvate + Ammonia + Thiocysteine (R02408, EC 4.4.1.13). Catalysed by cysteine-S-conjugate beta-lyase: CBL.
- L-Cysteate <=> 3-Sulfopyruvate. L-Cysteate + 2-Oxoglutarate <=> 3-Sulfopyruvate + L-Glutamate (R02433, EC 2.6.1.1). Catalysed by aspartate aminotransferase, chloroplastic: 111798959, 111805203; aspartate aminotransferase, cytoplasmic: ASP3, 111796879; aspartate aminotransferase, mitochondrial: 111776287, 111792992, 111803841.
- Pyruvate <=> Mercaptopyruvate. Mercaptopyruvate + Thioredoxin <=> Hydrogen sulfide + Pyruvate + Thioredoxin disulfide (R03105, EC 2.8.1.2). Catalysed by thiosulfate/3-mercaptopyruvate sulfurtransferase: 111795525, 111810375.
- D-Cysteine <=> Pyruvate. D-Cysteine + H2O <=> Hydrogen sulfide + Ammonia + Pyruvate (R01874, EC 4.4.1.15). Catalysed by D-cysteine desulfhydrase: 111783653, 111783655, 111785884, 111789380, 111801430.
- 3-Sulfinylpyruvate <=> 3-Sulfino-L-alanine. 3-Sulfino-L-alanine + 2-Oxoglutarate <=> 3-Sulfinylpyruvate + L-Glutamate (R02619, EC 2.6.1.1). Catalysed by aspartate aminotransferase, chloroplastic: 111798959, 111805203; aspartate aminotransferase, cytoplasmic: ASP3, 111796879; aspartate aminotransferase, mitochondrial: 111776287, 111792992, 111803841.
- L-Cysteine + [Enzyme]-cysteine <=> [Enzyme]-S-sulfanylcysteine. [Enzyme]-cysteine + L-Cysteine <=> [Enzyme]-S-sulfanylcysteine + L-Alanine (R07460, EC 2.8.1.7). Catalysed by cysteine desulfurase: NFS1 (111781789).
- 3-Sulfino-L-alanine <=> Hypotaurine. 3-Sulfino-L-alanine <=> Hypotaurine + CO2 (R02466, EC 4.1.1.15). Catalysed by glutamate decarboxylase: 111780062, 111786166, 111786190, 111788027, 111790843, 111808603, 111809457.
- Taurine <=> L-Cysteate. L-Cysteate <=> Taurine + CO2 (R01682, EC 4.1.1.15). Catalysed by glutamate decarboxylase: 111780062, 111786166, 111786190, 111788027, 111790843, 111808603, 111809457.
- Hypotaurine <=> Taurine. Hypotaurine + NADPH + H+ + Oxygen <=> Taurine + NADP+ + H2O (R12959, EC 1.8.1.-). Catalysed by dimethylaniline monooxygenase (N-oxide forming) / hypotaurine monooxygenase: 111780199, 111792964, 111795528, 111795719, 111795720.
- Mercaptopyruvate <=> L-Cysteine. L-Cysteine + 2-Oxoglutarate <=> Mercaptopyruvate + Glutamate (R00896, EC 2.6.1.1). Catalysed by aspartate aminotransferase, chloroplastic: 111798959, 111805203; aspartate aminotransferase, cytoplasmic: ASP3, 111796879; aspartate aminotransferase, mitochondrial: 111776287, 111792992, 111803841.
- Phosphoenolpyruvate <=> Pyruvate. Nucleoside triphosphate + Pyruvate <=> NDP + Phosphoenolpyruvate (R02320, EC 2.7.1.40). Catalysed by pyruvate kinase: 111777260, 111778687, 111779961, 111781948, 111782045, 111795075, 111795427, 111801543, 111801633, 111803875, PKP-ALPHA, 111810026, 111810746, 111811460.
- Oxaloacetate <=> L-Aspartate. L-Aspartate + H2O + Oxygen <=> Oxaloacetate + Ammonia + Hydrogen peroxide (R00357, EC 1.4.3.16). Catalysed by L-aspartate oxidase: 111780053, 111808187.
- Glyoxylate <=> Glycolate. Glycolate + NAD+ <=> Glyoxylate + NADH + H+ (R00717, EC 1.1.1.29). Catalysed by glycerate dehydrogenase: 111792462, 111811219.
- 2-Oxoglutarate <=> Succinyl-CoA. 2-Oxoglutarate + CoA + NAD+ <=> Succinyl-CoA + CO2 + NADH + H+ (R08549, EC 1.2.1.105). Catalysed by 2-oxoglutarate dehydrogenase E1 component: 111779642, 111804741, 111808239; dihydrolipoyl dehydrogenase: 111778603, 111790770, 111800316, 111807385; 2-oxoglutarate dehydrogenase E2 component (dihydrolipoamide succinyltransferase): 111788606, 111797006.
- trans,trans-Farnesyl diphosphate <=> Squalene. 2 trans,trans-Farnesyl diphosphate + NADPH + H+ <=> Squalene + 2 Diphosphate + NADP+ (R06223, EC 2.5.1.21). Catalysed by farnesyl-diphosphate farnesyltransferase: 111776748, 111795790.
- trans,trans-Farnesyl diphosphate <=> Nerolidol. trans,trans-Farnesyl diphosphate + H2O <=> Nerolidol + Diphosphate (R08374, EC 4.2.3.48). Catalysed by (3S,6E)-nerolidol synthase: 111783518, TPS14 (111802148).
- Lanosterol <=> 4,4-Dimethyl-5alpha-cholesta-8,14,24-trien-3beta-ol. Lanosterol + 6 Reduced ferredoxin + 6 H+ + 3 Oxygen <=> 4,4-Dimethyl-5alpha-cholesta-8,14,24-trien-3beta-ol + Formate + 6 Oxidized ferredoxin + 4 H2O (R12323, EC 1.14.15.36). Catalysed by sterol 14alpha-demethylase: 111790760, 111799880.
- Zymosterol <=> 5alpha-Cholesta-7,24-dien-3beta-ol (R04804, EC 5.3.3.5). Catalysed by cholestenol Delta-isomerase: HYD1.
- Desmosterol <=> Cholesterol. Cholesterol + NADP+ <=> Desmosterol + H+ + NADPH (R01457, EC 1.3.1.72). Catalysed by Delta24-sterol reductase: 111778854, 111787724, DWF1.
- 7-Dehydrodesmosterol <=> 7-Dehydrocholesterol. 7-Dehydrodesmosterol + NADPH + H+ <=> 7-Dehydrocholesterol + NADP+ (R07507, EC 1.3.1.72). Catalysed by Delta24-sterol reductase: 111778854, 111787724, DWF1.
- Lathosterol <=> 5alpha-Cholesta-7,24-dien-3beta-ol. Lathosterol + NADP+ <=> 5alpha-Cholesta-7,24-dien-3beta-ol + NADPH + H+ (R05703, EC 1.3.1.72). Catalysed by Delta24-sterol reductase: 111778854, 111787724, DWF1.
- 2-Methylpropanoyl-CoA <=> 2-Methylprop-2-enoyl-CoA. 2-Methylpropanoyl-CoA + Acceptor <=> 2-Methylprop-2-enoyl-CoA + Reduced acceptor (R02661, EC 1.3.8.7). Catalysed by acyl-CoA dehydrogenase: IBR3.
- 2-Methylprop-2-enoyl-CoA <=> (S)-3-Hydroxyisobutyryl-CoA. 2-Methylprop-2-enoyl-CoA + H2O <=> (S)-3-Hydroxyisobutyryl-CoA (R04224, EC 4.2.1.17). Catalysed by enoyl-CoA hydratase: ECHIA.
- (S)-3-Hydroxyisobutyryl-CoA <=> (S)-3-Hydroxyisobutyrate. (S)-3-Hydroxyisobutyryl-CoA + H2O <=> CoA + (S)-3-Hydroxyisobutyrate (R05064, EC 3.1.2.4). Catalysed by 3-hydroxyisobutyryl-CoA hydrolase: 111780605, 111788197, 111789360, 111791352, 111798876, 111799826, 111804934.
- (S)-3-Hydroxyisobutyrate <=> (S)-Methylmalonate semialdehyde. (S)-3-Hydroxyisobutyrate + NAD+ <=> (S)-Methylmalonate semialdehyde + NADH + H+ (R05066, EC 1.1.1.31). Catalysed by 3-hydroxyisobutyrate dehydrogenase: 111795572, 111805176; 3-hydroxyisobutyrate/3-hydroxypropionate dehydrogenase: 111783548.
- (S)-Methylmalonate semialdehyde <=> Propanoyl-CoA. (S)-Methylmalonate semialdehyde + CoA + NAD+ <=> Propanoyl-CoA + CO2 + NADH + H+ (R00935, EC 1.2.1.27). Catalysed by malonate-semialdehyde dehydrogenase (acetylating) / methylmalonate-semialdehyde dehydrogenase: ALDH6B2, 111803473.
- (S)-Methylmalonate semialdehyde <=> Methylmalonate. (S)-Methylmalonate semialdehyde + NAD+ + H2O <=> Methylmalonate + NADH + H+ (R03869, EC 1.2.1.3). Catalysed by aldehyde dehydrogenase (NAD+): 111789311, 111794107, 111794737, 111796560, 111797007, 111798692, 111805898, ALDH3F1; aldehyde dehydrogenase family 7 member A1: ALDH7B4.
- 2-Methylpropanoyl-CoA <=> [Dihydrolipoyllysine-residue (2-methylpropanoyl)transferase] S-(2-methylpropanoyl)dihydrolipoyllysine. 2-Methylpropanoyl-CoA + Enzyme N6-(dihydrolipoyl)lysine <=> CoA + [Dihydrolipoyllysine-residue (2-methylpropanoyl)transferase] S-(2-methylpropanoyl)dihydrolipoyllysine (R02662, EC 2.3.1.168). Catalysed by 2-oxoisovalerate dehydrogenase E2 component (dihydrolipoyl transacylase): BCE2.
- (9Z,12Z,15Z)-Octadecatrienoic acid <=> Phosphatidylcholine. Phosphatidylcholine + H2O <=> 1-Acyl-sn-glycero-3-phosphocholine + (9Z,12Z,15Z)-Octadecatrienoic acid (R07859, EC 3.1.1.4). Catalysed by secretory phospholipase A2: PLA2-ALPHA (111792569); TAG lipase / steryl ester hydrolase / phospholipase A2 / LPA acyltransferase: 111781840, 111803394.
- Phosphatidylcholine <=> Phosphatidate. Phosphatidylcholine + H2O <=> Phosphatidate + Choline (R01310, EC 3.1.4.4). Catalysed by phospholipase D1/2: 111778323, 111778447, PLDP1 (111778969), 111781332, 111785744, 111788025, PLDEPSILON (111789290), 111801065, PLDDELTA (111803612), 111804705, 111804862, 111805228, 111807388, 111807823; phospholipase D3/4: 111797613.
- (9Z,12Z,15Z)-Octadecatrienoic acid <=> Phosphatidylcholine. Phosphatidylcholine + H2O <=> 2-Acyl-sn-glycero-3-phosphocholine + (9Z,12Z,15Z)-Octadecatrienoic acid (R07860, EC 3.1.1.32). Catalysed by phospholipase A1: 111778833, DAD1 (111800086); phospholipase A1: 111801912, LCAT3 (111805777).
- Phenylpyruvate <=> 2-Hydroxyphenylacetate. Phenylpyruvate + Oxygen <=> 2-Hydroxyphenylacetate + CO2 (R01372, EC 1.13.11.27). Catalysed by 4-hydroxyphenylpyruvate dioxygenase: PDS1, 111797268.
- Phenylpyruvate <=> 2-Hydroxy-3-phenylpropenoate (R01378, EC 5.3.2.1). Catalysed by phenylpyruvate tautomerase: 111782212, 111792312, 111803070.
- 2-Phenylacetamide <=> Phenylacetic acid. 2-Phenylacetamide + H2O <=> Phenylacetic acid + Ammonia (R02540, EC 3.5.1.4). Catalysed by amidase: 111780423, 111780424, 111792432, 111811585.
- 3-Fumarylpyruvate <=> Fumarate + Pyruvate. 3-Fumarylpyruvate + H2O <=> Fumarate + Pyruvate (R01085, EC 3.7.1.5). Catalysed by acylpyruvate hydrolase: 111789913.
- L-Phenylalanine <=> Phenethylamine. L-Phenylalanine <=> Phenethylamine + CO2 (R00699, EC 4.1.1.28). Catalysed by aromatic-L-amino-acid/L-tryptophan decarboxylase: 111783313, 111802303, AAS.
- L-Tyrosine + 3,4-Dihydroxy-L-phenylalanine <=> Dopaquinone. 3,4-Dihydroxy-L-phenylalanine + L-Tyrosine + Oxygen <=> Dopaquinone + 3,4-Dihydroxy-L-phenylalanine + H2O (R02078, EC 1.10.3.1). Catalysed by polyphenol oxidase: 111782723, 111783321, 111802472.
- 3-(4-Hydroxyphenyl)pyruvate <=> 2-Hydroxy-3-(4-hydroxyphenyl)propenoate (R03342, EC 5.3.2.1). Catalysed by phenylpyruvate tautomerase: 111782212, 111792312, 111803070.
- Mandelonitrile <=> Hydrogen cyanide. Mandelonitrile <=> Hydrogen cyanide + Benzaldehyde (R01767, EC 4.1.2.10). Catalysed by (R)-mandelonitrile lyase: 111779136, 111799103, 111804863, 111805062, 111805571, 111805875, 111807599.
- Mandelonitrile <=> Prunasin. Prunasin + H2O <=> Mandelonitrile + D-Glucose (R02558, EC 3.2.1.21). Catalysed by beta-glucosidase: 111780268, BGLU41 (111785804), BGLU42 (111788730), 111793343, 111798011, 111805307; beta-glucosidase: 111777028, 111779796, 111783079, 111790322, 111793059, 111800651, 111800655, 111801784; beta-glucosidase: 111783008, 111791808, 111796613, 111802482, 111809858.
